One subsystem of L_lactis_NZ9000 (DriesClose/Validation-PaRMMoSaHN), a genome-scale metabolic model of an organism or community that the file does not name: 8 reactions and 4 genes.

1. L-Arginine iminohydrolase, EC 3.5.3.6
   H2O + L-Arginine → Citrulline + NH3  (cytosol)
   Genes: KDHFCO_12005

2. Carbamoyl-phosphate:L-ornithine carbamoyltransferase, EC 2.1.3.3
   Carbamoylphosphate + Ornithine → Phosphate + H+ + Citrulline  (cytosol)
   Genes: KDHFCO_09115 or KDHFCO_12000

3. trans-4-Hydroxy-L-proline:NAD+ 5-oxidoreductase, EC 1.5.1.2
   NAD + trans-4-Hydroxy-L-proline → 2 H+ + NADH + 3-Hydroxy-L-1-pyrroline-5-carboxylate  (cytosol)
   Genes: KDHFCO_10730

4. trans-4-Hydroxy-L-proline:NADP+ 5-oxidoreductase, EC 1.5.1.2
   NADP + trans-4-Hydroxy-L-proline → 2 H+ + NADPH + 3-Hydroxy-L-1-pyrroline-5-carboxylate  (cytosol)
   Genes: KDHFCO_10730

5. L-glutamate 5-semialdehyde dehydratase (spontaneous)
   L-Glutamate5-semialdehyde → H2O + H+ + 1-Pyrroline-5-carboxylate  (cytosol)

6. L-Proline:NAD+ 5-oxidoreductase, EC 1.5.1.2
   2 H+ + NADH + 1-Pyrroline-5-carboxylate → NAD + L-Proline  (cytosol)
   Genes: KDHFCO_10730

7. proline oxidase, EC 1.5.1.2
   L-Proline + Ubiquinone-8 → H+ + 1-Pyrroline-5-carboxylate + Ubiquinol-8  (cytosol)
   Genes: KDHFCO_10730

8. L-Proline:NADP+ 5-oxidoreductase, EC 1.5.1.2
   2 H+ + NADPH + 1-Pyrroline-5-carboxylate → NADP + L-Proline  (cytosol)
   Genes: KDHFCO_10730

Subsystem: PWY-8187